One subsystem of 749219.3 (emmamglass/PATHGENN), a genome-scale metabolic model of Moraxella catarrhalis RH4: 64 reactions and 62 genes.
The model file names no subsystems; reactions are grouped by the subsystem or pathway that their identifiers have in BiGG, VMH, KEGG or MetaCyc, so a group may be only a fragment of its pathway.
Gene identifiers with a prefix, such as msv:Mesil_0129, appear to be sequence matches in KEGG and can belong to other species.

1. 3.6.4.9-RXN, EC 3.6.1.15, 3.6.1.3, 3.6.1.5
   H2O + ATP → ADP + Phosphate + H+  (cytosol)
   Genes: msv:Mesil_0129 or rub:GBA63_18945 or mcat:MC25239_01746 or mct:MCR_0626 or hco:LOKO_01610 or mct:MCR_1049

2. Sulfate Adenylyltransferase, EC 2.7.7.4
   APS + PPi → Sulfate + ATP  (cytosol)
   Genes: maqu:Maq22A_c18930 or sno:Snov_3279 or ckl:CKL_1795 or mct:MCR_0097 or mct:MCR_0096 or rbs:RHODOSMS8_02759 or rpe:RPE_1761 or ard:AXF14_08525 or nja:NSJP_1464

3. 5'-Nucleotidase, EC 3.1.3.5
   H2O + AMP → Adenosine + Phosphate  (cytosol)
   Genes: csh:Closa_3590 or mct:MCR_0316 or bana:BARAN1_0251

4. 2'-Deoxyadenosine 5'-monophosphate phosphohydrolase, EC 3.1.3.5
   dAMP + H2O → Deoxyadenosine + Phosphate  (cytosol)
   Genes: csh:Closa_3590 or mct:MCR_0316 or bana:BARAN1_0251

5. P1,P4-Bis(5'-nucleosyl)-tetraphosphate nucleotidohydrolase, EC 3.6.1.17
   XppppX + H2O → XTP + H+ + XMP  (cytosol)
   Genes: spiu:SPICUR_01430

6. Gmp Synthetase, EC 6.3.4.1, 6.3.5.2
   XMP + ATP + NH3 → GMP + PPi + AMP + 3 H+  (cytosol)
   Genes: mct:MCR_0006

7. 5'-AMP nucleotidase, EC 3.1.3.5
   H2O + GMP ⇌ Guanosine + Phosphate  (cytosol)
   Genes: csh:Closa_3590 or mct:MCR_0316 or bana:BARAN1_0251

8. Guanylate Kinase, EC 2.7.4.8
   ATP + H+ + GMP ⇌ ADP + GDP  (cytosol)
   Genes: mct:MCR_0352

9. GMP synthase, EC 6.3.5.2
   H2O + ATP + L-Glutamine + XMP → PPi + AMP + L-Glutamate + 3 H+ + GMP  (cytosol)
   Genes: mct:MCR_0006

10. Xanthosine 5'-Phosphate Phosphohydrolase, EC 3.1.3.5
   H2O + XMP → Xanthosine + Phosphate  (cytosol)
   Genes: csh:Closa_3590 or mct:MCR_0316 or bana:BARAN1_0251

11. IMP dehydrogenase, EC 1.1.1.205
   H2O + NAD + IMP ⇌ NADH + H+ + XMP  (cytosol)
   Genes: mct:MCR_0491

12. XTP pyrophosphohydrolase, EC 3.6.1.-, 3.6.1.19, 3.6.1.66
   XTP + H2O → PPi + 2 H+ + XMP  (cytosol)
   Genes: mct:MCR_0086 or gct:GC56T3_0826

13. Bis(5'-Nucleosyl)-Tetraphosphatase (Asymmetrical), EC 3.6.1.17
   GppppG + H2O → GTP + H+ + GMP  (cytosol)
   Genes: spiu:SPICUR_01430

14. 2'-Deoxyguanosine 5'-diphosphate:oxidized-thioredoxin, EC 1.17.4.1
   GDP + trdrd ⇌ dGDP + H2O + trdox  (cytosol)
   Genes: mct:MCR_0898 or mct:MCR_0846

15. Dgdp Phosphotransferase, EC 2.7.4.6
   ATP + dGDP ⇌ ADP + dGTP  (cytosol)
   Genes: mct:MCR_0831

16. 2'-Deoxyguanosine 5'-triphosphate diphosphohydrolase, EC 3.6.1.-, 3.6.1.19
   dGTP + H2O → PPi + 2 H+ + dGMP  (cytosol)
   Genes: mct:MCR_0086 or gct:GC56T3_0826

17. 2'-Deoxyguanosine 5'-monophosphate phosphohydrolase, EC 3.1.3.5
   dGMP + H2O → Deoxyguanosine + Phosphate  (cytosol)
   Genes: csh:Closa_3590 or mct:MCR_0316 or bana:BARAN1_0251

18. Dgmp Phosphotransferase, EC 2.7.4.12, 2.7.4.8
   ATP + H+ + dGMP ⇌ ADP + dGDP  (cytosol)
   Genes: mct:MCR_0352

19. 2'-Deoxyadenosine 5'-diphosphate:oxidized-thioredoxin, EC 1.17.4.1
   ADP + trdrd ⇌ dADP + H2O + trdox  (cytosol)
   Genes: mct:MCR_0898 or mct:MCR_0846

20. Atp:Damp Phosphotransferase, EC 2.7.4.11, 2.7.4.3
   ATP + H+ + dAMP ⇌ ADP + dADP  (cytosol)
   Genes: mct:MCR_1233

21. Dadp Phosphotransferase, EC 2.7.4.6
   ATP + dADP ⇌ dATP + ADP  (cytosol)
   Genes: mct:MCR_0831

22. APS:ATP adenylyltransferase, EC 2.7.7.53
   ATP + APS → Sulfate + H+ + AppppA  (cytosol)
   Genes: acto:C3V41_07755

23. P1,P4-Bis(5'-Adenosyl)-Tetraphosphate Adenylohydrolase, EC 3.6.1.17, 3.6.1.61
   AppppA + H2O ⇌ ATP + AMP + H+  (cytosol)
   Genes: spiu:SPICUR_01430

24. Bis(5'-Nucleosyl)-Tetraphosphatase (Symmetrical), EC 3.6.1.41
   H2O + AppppA ⇌ 2 ADP  (cytosol)
   Genes: mct:MCR_1031 or bha:BH2845

25. ADP:ATP adenylyltransferase, EC 2.7.7.53
   ATP + ADP → Phosphate + H+ + AppppA  (cytosol)
   Genes: acto:C3V41_07755

26. Adenylylsulfate Kinase, EC 2.7.1.25
   ATP + APS ⇌ 3-phosphoadenylylsulfate + ADP + H+  (cytosol)
   Genes: sno:Snov_3279 or rbs:RHODOSMS8_02759 or rpe:RPE_1761 or nja:NSJP_1464

27. Urate,Nadh:Oxygen Oxidoreductase (5-Hydroxyisourate Forming), EC 1.14.13.113
   Urate + NADH + O2 + H+ → 5-Hydroxyisourate + H2O + NAD  (cytosol)
   Genes: kgy:EHF36_08190

28. Gtp Diphosphokinase, EC 2.7.6.5
   ATP + GTP ⇌ AMP + 2 H+ + Guanosine 5'-triphosphate,3'-diphosphate  (cytosol)
   Genes: mct:MCR_0350 or kma:B9H00_03675 or mct:MCR_0146

29. Guanosine-5'-Triphosphate,3'-Diphosphate Pyrophosphatase, EC 3.6.1.11, 3.6.1.40
   Guanosine 5'-triphosphate,3'-diphosphate + H2O → Guanosine 3',5'-bis(diphosphate) + Phosphate + H+  (cytosol)
   Genes: mct:MCR_1615 or tcm:HL41_06670 or tid:Thein_0147 or mct:MCR_1728

30. Guanosine-3',5'-bis(diphosphate) 3'-pyrophosphohydrolase, EC 3.1.7.2
   H2O + Guanosine 3',5'-bis(diphosphate) → PPi + GDP  (cytosol)
   Genes: mct:MCR_0350

31. Adenylokinase, EC 2.7.4.3
   ATP + AMP + H+ ⇌ 2 ADP  (cytosol)
   Genes: mct:MCR_1233

32. GTP diphosphohydrolase (diphosphate-forming), EC 3.6.1.19, 3.6.1.8
   H2O + GTP → PPi + 2 H+ + GMP  (cytosol)
   Genes: mct:MCR_0086 or mcat:MC25239_01746 or hco:LOKO_01610 or gct:GC56T3_0826

33. ATP Pyrophosphatase, EC 3.6.1.8
   H2O + ATP → PPi + AMP + 2 H+  (cytosol)
   Genes: mcat:MC25239_01746 or hco:LOKO_01610

34. Adenylate Cyclase, Nucleus, EC 4.6.1.1
   ATP → PPi + H+ + cAMP  (cytosol)
   Genes: rga:RGR602_CH00817 or bof:FQV39_14950 or arp:NIES39_E02730 or len:LEP3755_10520

35. Adenosine 3',5'-Phosphate 5'-Nucleotidohydrolase, Nucleus, EC 3.1.4.17, 3.1.4.53
   cAMP + H2O → AMP + H+  (cytosol)
   Genes: ccoh:SAMEA4530647_0482 or mct:MCR_0369

36. Guanylate Cyclase, Nucleus, EC 4.6.1.1, 4.6.1.2
   GTP → cGMP + PPi + H+  (cytosol)
   Genes: rga:RGR602_CH00817 or bof:FQV39_14950 or arp:NIES39_E02730 or len:LEP3755_10520

37. ATP:IDP phosphotransferase, EC 2.7.4.6
   ATP + IDP ⇌ ADP + ITP  (cytosol)
   Genes: mct:MCR_0831

38. Inosine 5'-triphosphate pyrophosphohydrolase, EC 3.6.1.-, 3.6.1.19, 3.6.1.8
   H2O + ITP → PPi + 2 H+ + IMP  (cytosol)
   Genes: mct:MCR_0086 or mcat:MC25239_01746 or hco:LOKO_01610 or gct:GC56T3_0826

39. ADENYLOSUCCINATE-SYNTHASE-RXN, EC 6.3.4.4
   GTP + L-Aspartate + IMP → GDP + Adenylosuccinate + Phosphate + 2 H+  (cytosol)
   Genes: mct:MCR_0807

40. 6-N-(1,2-dicarboxyethyl)AMP AMP-lyase, EC 4.3.2.2
   Adenylosuccinate ⇌ AMP + Fumarate  (cytosol)
   Genes: bhm:D558_2621 or mct:MCR_0594

41. 6-N-(1,2-Dicarboxyethyl)Amp Amp-Lyase, EC 4.3.2.2
   SAICAR ⇌ Fumarate + AICAR  (cytosol)
   Genes: bhm:D558_2621 or mct:MCR_0594

42. 10-Formyltetrahydrofolate:5'-phosphoribosyl-5-amino-4-, EC 2.1.2.3
   10-Formyltetrahydrofolate + AICAR ⇌ FAICAR + Tetrahydrofolate  (cytosol)
   Genes: mct:MCR_0614

43. Phosphoribosylglycinamide Formyltransferase, EC 2.1.2.2
   10-Formyltetrahydrofolate + GAR ⇌ H+ + Tetrahydrofolate + N-Formyl-GAR  (cytosol)
   Genes: mct:MCR_0578

44. Phosphoribosylformylglycinamidine Synthase, EC 6.3.5.3
   N-Formyl-GAR + H2O + ATP + L-Glutamine → ADP + Phosphate + L-Glutamate + H+ + 5'-Phosphoribosylformylglycinamidine  (cytosol)
   Genes: mct:MCR_0112

45. Phosphoribosylformylglycinamidine Cyclo-Ligase, EC 6.3.3.1
   5'-Phosphoribosylformylglycinamidine + ATP ⇌ AIR + ADP + Phosphate + H+  (cytosol)
   Genes: mct:MCR_0577

46. 5-Amino-1-(5-Phospho-D-Ribosyl)Imidazole:Carbon-Dioxide Ligase (Adp-Forming), EC 6.3.4.18
   ATP + H2CO3 + AIR → 5-phosphoribosyl-5-carboxyaminoimidazole + ADP + Phosphate + 2 H+  (cytosol)
   Genes: mct:MCR_0413

47. IMP 1,2-hydrolase (decyclizing), EC 2.1.2.3, 3.5.4.10
   FAICAR → H2O + IMP  (cytosol)
   Genes: mct:MCR_0614

48. 5'-AMP nucleotidase, EC 3.1.3.5, 3.1.3.99
   H2O + IMP ⇌ Inosine + Phosphate  (cytosol)
   Genes: csh:Closa_3590 or mct:MCR_0316 or bana:BARAN1_0251

49. ATP:ADP phosphatransferase
   →
   Genes: mct:MCR_0831 Closed in the default model.

50. Gdp Phosphotransferase, EC 2.7.4.6
   ATP + GDP ⇌ ADP + GTP  (cytosol)
   Genes: mct:MCR_0831

51. Atp:Didp Phosphotransferase, EC 2.7.4.6
   dIDP + ATP ⇌ dITP + ADP  (cytosol)
   Genes: mct:MCR_0831

52. 2'-Deoxyinosine-5'-triphosphate pyrophosphohydrolase, EC 3.6.1.-, 3.6.1.19
   dITP + H2O → dIMP + PPi + 2 H+  (cytosol)
   Genes: mct:MCR_0086 or gct:GC56T3_0826

53. Amp Phosphoribohydrolase, EC 3.2.2.4
   H2O + AMP ⇌ alpha-D-Ribose 5-phosphate + Adenine  (cytosol)
   Genes: mej:Q7A_599

54. ADENPRIBOSYLTRAN-RXN, EC 2.4.2.7, 2.4.2.8
   Adenine + PRPP → PPi + AMP + H+  (cytosol)
   Genes: mct:MCR_0464 or mct:MCR_0632 or syf:Synpcc7942_2454

55. 5-carboxyamino-1-(5-phospho-D-ribosyl)imidazole carboxymutase, EC 5.4.99.18
   5'-Phosphoribosyl-4-carboxy-5-aminoimidazole → H+ + 5-phosphoribosyl-5-carboxyaminoimidazole  (cytosol)
   Genes: mct:MCR_0414

56. Phosphoribosylaminoimidazole-Succinocarboxamide Synthetase, EC 6.3.2.6
   ATP + L-Aspartate + 5'-Phosphoribosyl-4-carboxy-5-aminoimidazole → ADP + Phosphate + 2 H+ + SAICAR  (cytosol)
   Genes: mct:MCR_0240

57. Amp:Diphosphate Phospho-D-Ribosyltransferase, EC 2.4.2.7, 2.4.2.8
   PPi + AMP + H+ → PRPP + Adenine  (cytosol)

58. Glutamine Ribosylpyrophosphate 5-Phosphate Amidotransferase, EC 2.4.2.14
   H2O + L-Glutamine + PRPP → 5-Phosphoribosylamine + PPi + L-Glutamate + H+  (cytosol)
   Genes: lpx:ASU28_11455 or mct:MCR_0925

59. Phosphoribosylglycinamide Synthetase, EC 6.3.4.13
   ATP + Glycine + 5-Phosphoribosylamine → ADP + Phosphate + H+ + GAR  (cytosol)
   Genes: mct:MCR_0883

60. Hypoxanthine Phosphoribosyltransferase, EC 2.4.2.8
   HYXN + PRPP → PPi + H+ + IMP  (cytosol)
   Genes: mct:MCR_0464

61. Diphosphate 5-Phospho-Alpha-D-Ribosyltransferase, EC 2.4.2.22, 2.4.2.7, 2.4.2.8
   PRPP + Guanine → PPi + H+ + GMP  (cytosol)
   Genes: mct:MCR_0464 or mct:MCR_0632 or syf:Synpcc7942_2454

62. Xmp:Pyrophosphate Phosphoribosyltransferase, EC 2.4.2.22, 2.4.2.8
   XAN + PRPP → PPi + H+ + XMP  (cytosol)
   Genes: mct:MCR_0464

63. 1-(5'-Phosphoribosyl)-5-Amino-4-Imidazolecarboxamide:Pyrophosphate Phosphoribosyltransferase, EC 2.4.2.7
   5-Amino-4-imidazolecarboxyamide + PRPP → AICAR + PPi + H+  (cytosol)
   Genes: mct:MCR_0632 or syf:Synpcc7942_2454

64. Urea amidohydrolase, EC 3.5.1.5
   Urea + H2O + 2 H+ → CO2 + 2 NH3  (cytosol)

Genes: mct:MCR_0577, msv:Mesil_0129, rub:GBA63_18945, mcat:MC25239_01746, mct:MCR_0626, hco:LOKO_01610, mct:MCR_1049, mct:MCR_0807, maqu:Maq22A_c18930, sno:Snov_3279, ckl:CKL_1795, mct:MCR_0097, mct:MCR_0096, rbs:RHODOSMS8_02759, rpe:RPE_1761, ard:AXF14_08525, nja:NSJP_1464, mct:MCR_0006, csh:Closa_3590, mct:MCR_0316, bana:BARAN1_0251, mct:MCR_0112, spiu:SPICUR_01430, mct:MCR_0898, mct:MCR_0846, mct:MCR_0614, mct:MCR_0413, mct:MCR_1031, bha:BH2845, lpx:ASU28_11455, mct:MCR_0925, acto:C3V41_07755, bhm:D558_2621, mct:MCR_0594, kgy:EHF36_08190, mct:MCR_1615, tcm:HL41_06670, tid:Thein_0147, mct:MCR_1728, mct:MCR_0350, kma:B9H00_03675, mct:MCR_0146, mct:MCR_0464, mct:MCR_0632, syf:Synpcc7942_2454, ccoh:SAMEA4530647_0482, mct:MCR_0369, mct:MCR_0578, mct:MCR_1233, mct:MCR_0086, gct:GC56T3_0826, rga:RGR602_CH00817, bof:FQV39_14950, arp:NIES39_E02730, len:LEP3755_10520, mct:MCR_0491, mct:MCR_0831, mct:MCR_0352, mej:Q7A_599, mct:MCR_0414, mct:MCR_0883, mct:MCR_0240

Subsystem: Purine metabolism